Synthesis and degradation of ketone bodies in an organism or community that the file does not name
Subsystem of new_model_v2 (LewisLabUCSD/celegans_reconciliation), a genome-scale metabolic model of an organism or community that the file does not name. It holds 3 reactions and 3 genes.

1. (S)-3-hydroxy-3-methylglutaryl-CoA acetoacetate-lyase (acetyl-CoA-forming) (RM01360)
   Hydroxymethylglutaryl-CoA => Acetyl-CoA + Acetoacetate  (mitochondrion)
   Genes: Y71G12B.10

2. succinyl-CoA:acetoacetate CoA-transferase (RM00410)
   Succinyl-CoA + Acetoacetate <=> Succinate + Acetoacetyl-CoA  (mitochondrion)
   Genes: C05C10.3

3. acetyl-CoA:acetoacetyl-CoA C-acetyltransferase (thioester-hydrolysing, carboxymethyl-forming) (RC01978)
   H2O + Acetyl-CoA + Acetoacetyl-CoA => H+ + CoA + Hydroxymethylglutaryl-CoA  (cytosol)
   Genes: F25B4.6

Genes: Y71G12B.10, C05C10.3, F25B4.6